AGORA2 Streptococcus agalactiae BSU450: Alanine and aspartate metabolism
Organism: Streptococcus agalactiae BSU450
8 reactions and 8 genes.

- L-alanine <=> D-alanine in the cytosol. Alanine Racemase (EC 5.1.1.1), encoded by 1154825.3.1957.peg.
- 2 D-alanine + ATP => ADP + D-Alanyl-D-alanine + H+ + phosphate in the cytosol. D-alanine--D-alanine ligase (EC 6.3.2.4), no gene assigned.
- N-acetyl-L-aspartate(2-) + H2O => Acetate + L-aspartate in the cytosol. N-Acetyl-L-Aspartate Amidohydrolase (EC 3.5.1.15), encoded by SAG0094_RS110800.
- L-aspartate + ATP + L-citrulline <=> AMP + N(omega)-(L-Arginino)succinate + H+ + Diphosphate in the cytosol. argininosuccinate synthase, reversible (EC 6.3.4.5), encoded by 1154825.3.1039_23.peg.
- N(omega)-(L-Arginino)succinate <=> L-arginine + Fumarate in the cytosol. Argininosuccinate Lyase (EC 4.3.2.1), encoded by 1154825.3.1040_26.peg or 1154825.3.1095_25.peg.
- L-aspartate + ATP + Ammonium => AMP + L-asparagine + H+ + Diphosphate in the cytosol. asparagine synthetase (EC 6.3.1.1), encoded by 1154825.3.1656.peg.
- L-asparagine + H2O => L-aspartate + Ammonium in the cytosol. L-Asparagine Amidohydrolase / Cyanoamino Acid Metabolism / Nitrogen Metabolism Ec:3.5.1.1 Ec:3.5.1.38, encoded by 1154825.3.1962_15.peg.
- 2-Oxoglutarate + L-aspartate <=> L-glutamate + Oxaloacetate in the cytosol. Aspartate Transaminase (EC 2.6.1.1), encoded by 1154825.3.896.peg.